One subsystem of SRR9205598.asm1 (Gibbons-Lab/2021_microbiome_course_data), a genome-scale metabolic model of an organism or community that the file does not name: 3 reactions and 2 genes.
The model file names no subsystems; reactions are grouped by the subsystem or pathway that their identifiers have in BiGG, VMH, KEGG or MetaCyc, so a group may be only a fragment of its pathway.

reaction | equation | compartment | EC | gene rule | PMID
4 amino 5 hydroxymethyl 2 methylpyrimidine synthetase | 5-amino-1-(5-phospho-D-ribosyl)imidazole + 2 H+ => 4-Amino-5-hydroxymethyl-2-methylpyrimidine + Glycolaldehyde + Phosphate | cytosol | - | k141_81_22 | -
Thiazole synthesis from xylulose | L-Cysteine + 1-deoxy-D-xylulose + Oxidized ferredoxin + L-Tyrosine => 4-Hydroxy-benzyl alcohol + 4-Methyl-5-(2-hydroxyethyl)-thiazole + CO2 + Reduced ferredoxin + H2O + 2 H+ + Ammonium + Pyruvate | cytosol | - | k141_81_23 | -
Thiaminase | H2O + Thiamin => 4-Amino-5-hydroxymethyl-2-methylpyrimidine + 4-Methyl-5-(2-hydroxyethyl)-thiazole + H+ | cytosol | 3.5.99.2 | - | -

Subsystem: Thiamine metabolism